Cardiolipin Biosynthesis CL(a-13:0/i-17:0/a-21:0/a-21:0)[rac] (SMP0452483)

Organism: Homo sapiens
Category: Metabolite Pathway / Metabolic

Summary
Cardiolipin (CL) is an important component of the inner mitochondrial membrane where it constitutes about 20% of the total lipid composition. It is essential for the optimal function of numerous enzymes that are involved in mitochondrial energy metabolism (Wikipedia). Cardiolipin biosynthesis occurs mainly in the mitochondria, but there also exists an alternative synthesis route for CDP-diacylglycerol that takes place in the endoplasmic reticulum. This second route may supplement this pathway. All membrane-localized enzymes are coloured dark green in the image. First, dihydroxyacetone phosphate (or glycerone phosphate) from glycolysis is used by the cytosolic enzyme glycerol-3-phosphate dehydrogenase [NAD(+)] to synthesize sn-glycerol 3-phosphate. Second, the mitochondrial outer membrane enzyme glycerol-3-phosphate acyltransferase esterifies an acyl-group to the sn-1 position of sn-glycerol 3-phosphate to form 1-acyl-sn-glycerol 3-phosphate (lysophosphatidic acid or LPA). Third, the enzyme 1-acyl-sn-glycerol-3-phosphate acyltransferase converts LPA into phosphatidic acid (PA or 1,2-diacyl-sn-glycerol 3-phosphate) by esterifying an acyl-group to the sn-2 position of the glycerol backbone. PA is then transferred to the inner mitochondrial membrane to continue cardiolipin synthesis. Fourth, magnesium-dependent phosphatidate cytidylyltransferase catalyzes the conversion of PA into CDP-diacylglycerol. Fifth, CDP-diacylglycerol--glycerol-3-phosphate 3-phosphatidyltransferase synthesizes phosphatidylglycerophosphate (PGP). Sixth, phosphatidylglycerophosphatase and protein-tyrosine phosphatase dephosphorylates PGP to form phosphatidylglycerol (PG). Last, cardiolipin synthase catalyzes the synthesis of cardiolipin by transferring a phosphatidyl group from a second CDP-diacylglycerol to PG. It requires a divalent metal cation cofactor.

Proteins
Glycerol-3-phosphate dehydrogenase [NAD(+)], cytoplasmic (GPD1, P21695); 1-Acyl-sn-glycerol-3-phosphate acyltransferase epsilon (AGPAT5, Q9NUQ2); Phosphatidate cytidylyltransferase 2 (CDS2, O95674); CDP-diacylglycerol--glycerol-3-phosphate 3-phosphatidyltransferase, mitochondrial (PGS1, Q32NB8); Phosphatidylglycerophosphatase and protein-tyrosine phosphatase 1 (PTPMT1, Q8WUK0); Cardiolipin synthase (CRLS1, Q9UJA2); Glycerol-3-phosphate acyltransferase

Genes in the diagram
GPAM

Metabolites
Anteisotridecanoyl-CoA; CDP-DG(a-13:0/i-17:0); CDP-DG(a-21:0/a-21:0); Coenzyme A; Cytidine monophosphate; Cytidine triphosphate; Dihydroxyacetone phosphate; Glycerol 3-phosphate; Hydrogen Ion; Isoheptadecanoyl-CoA; LysoPA(a-13:0/0:0); NAD; NADH; PA(a-13:0/i-17:0); PG(16:0/16:0); PGP(a-13:0/i-17:0); Phosphate; Pyrophosphate; Water

Reactions among these elements
1. Dihydroxyacetone phosphate + NADH => Glycerol 3-phosphate + NAD; enzyme: Glycerol-3-phosphate dehydrogenase [NAD(+)], cytoplasmic (GPD1)
2. Anteisotridecanoyl-CoA + Glycerol 3-phosphate => Coenzyme A + LysoPA(a-13:0/0:0); enzyme: Glycerol-3-phosphate acyltransferase (GPAM)
3. LysoPA(a-13:0/0:0) + Isoheptadecanoyl-CoA => PA(a-13:0/i-17:0) + Coenzyme A; enzyme: 1-Acyl-sn-glycerol-3-phosphate acyltransferase epsilon (AGPAT5)
4. Cytidine triphosphate + PA(a-13:0/i-17:0) => Pyrophosphate + CDP-DG(a-13:0/i-17:0); enzyme: Phosphatidate cytidylyltransferase 2 (CDS2)
5. CDP-DG(a-13:0/i-17:0) + Glycerol 3-phosphate => PGP(a-13:0/i-17:0) + Cytidine monophosphate; enzyme: CDP-diacylglycerol--glycerol-3-phosphate 3-phosphatidyltransferase, mitochondrial (PGS1)

References
PMID 16678169, PMID 21173190, PMID 22409430, PMID 18238778, PMID 24549054, PMID 7772607, PMID 14702039, PMID 17974005